bigg_example (MGXlab/DNNGIOR): Pentose phosphate pathway
Organism: Helicobacter pylori UM084
8 reactions and 7 genes.
The model file names no subsystems; reactions are grouped by the subsystem or pathway that their identifiers have in BiGG, VMH, KEGG or MetaCyc, so a group may be only a fragment of its pathway.

- 2-Dehydro-3-deoxy-D-gluconate 6-phosphate → Glyceraldehyde 3-phosphate + Pyruvate in the cytosol. 2-dehydro-3-deoxy-phosphogluconate aldolase (EC 4.1.2.14, 4.1.2.55), encoded by fig_1355530_3_peg_1584_N203_04745.
- Glyceraldehyde 3-phosphate + Sedoheptulose 7-phosphate ⇌ D-Erythrose 4-phosphate + D-Fructose 6-phosphate in the cytosol. Transaldolase (EC 2.2.1.2), encoded by fig_1355530_3_peg_1017_N203_02020.
- D-Erythrose 4-phosphate + D-Xylulose 5-phosphate ⇌ D-Fructose 6-phosphate + Glyceraldehyde 3-phosphate in the cytosol. Transketolase (EC 2.2.1.1), encoded by fig_1355530_3_peg_563_N203_01230.
- Alpha-D-Ribose 5-phosphate + D-Xylulose 5-phosphate ⇌ Glyceraldehyde 3-phosphate + Sedoheptulose 7-phosphate in the cytosol. Transketolase (EC 2.2.1.1), encoded by fig_1355530_3_peg_563_N203_01230.
- D-Glucose 6-phosphate + NADP+ ⇌ 6-phospho-D-glucono-1,5-lactone + H+ + NADPH in the cytosol. Glucose 6-phosphate dehydrogenase (EC 1.1.1.363, 1.1.1.49), encoded by fig_1355530_3_peg_1582_N203_04735.
- 6-phospho-D-glucono-1,5-lactone + H2O → 6-Phospho-D-gluconate + H+ in the cytosol. 6-phosphogluconolactonase (EC 3.1.1.31), encoded by fig_1355530_3_peg_1581_N203_04730.
- Alpha-D-Ribose 5-phosphate ⇌ D-Ribulose 5-phosphate in the cytosol. Ribose-5-phosphate isomerase (EC 5.3.1.6), encoded by fig_1355530_3_peg_1410_N203_03905.
- D-Ribulose 5-phosphate ⇌ D-Xylulose 5-phosphate in the cytosol. Ribulose 5-phosphate 3-epimerase (EC 5.1.3.1), encoded by fig_1355530_3_peg_1105_N203_02370.

Genes: fig_1355530_3_peg_1584_N203_04745, fig_1355530_3_peg_1582_N203_04735, fig_1355530_3_peg_1581_N203_04730, fig_1355530_3_peg_1105_N203_02370, fig_1355530_3_peg_1410_N203_03905, fig_1355530_3_peg_1017_N203_02020, fig_1355530_3_peg_563_N203_01230